Phosphatidylethanolamine Biosynthesis PE(18:1(11Z)/18:1(11Z)) (SMP0015235, PW016107)

Organism: Homo sapiens
Category: Metabolite Pathway / Metabolic

Description
Phosphatidylethanolamines (PE) are a class of phospholipids that incorporate a phosphoric acid headgroup into a diacylglycerol backbone. They are the second most abundant phospholipid in eukaryotic cell membranes, and contrary to phosphatidylcholine, it is concentrated with phosphatidylserine in the cell membrane's inner leaflet. In Homo sapiens, there exist two phosphatidylethanolamine biosynthesis pathways. In the visualization, all enzymes that are dark green in colour are membrane-localized. The first pathway synthesizes phosphatidylethanolamine from ethanolamine via the Kennedy pathway. First, the cytosol-localized enzyme choline/ethanolamine kinase catalyzes the conversion of choline into phosphocholine. Second, choline-phosphate cytidylyltransferase, localized to the endoplasmic reticulum membrane, catalyzes the conversion of phosphocholine to CDP-choline. Last, choline/ethanolaminephosphotransferase catalyzes phosphatidylcholine biosynthesis from CDP-choline. It requires either magnesium or manganese ions as cofactors. Phosphatidylethanolamine is also synthesized from phosphatidylserine at the mitochondrial inner membrane by phosphatidylserine decarboxylase. Phosphatidylserine, itself, is synthesized using a base-exchange reaction with phosphatidylcholine. This reaction is catalyzed by phosphatidylserine synthase which is located in the endoplasmic reticulum membrane.

Reactions and transport
1. L-Serine + PC(18:1(11Z)/18:1(11Z)) => Choline + PS(18:1(11Z)/18:1(11Z)); enzyme: Phosphatidylserine synthase 1 (PTDSS1); EC 2.7.8.-
2. PS(18:1(11Z)/18:1(11Z)) => Carbon dioxide + PE(18:1(11Z)/18:1(11Z)); enzyme: Phosphatidylserine decarboxylase proenzyme (PISD)
3. Ethanolamine + Adenosine triphosphate => Adenosine diphosphate + Hydrogen Ion + O-Phosphoethanolamine; enzyme: Choline kinase alpha (CHKA); EC 2.7.1.82
4. Cytidine triphosphate + O-Phosphoethanolamine => CDP-Ethanolamine + Pyrophosphate; enzyme: Ethanolamine-phosphate cytidylyltransferase (PCYT2); EC 2.7.7.14
5. CDP-Ethanolamine + DG(18:1(11Z)/18:1(11Z)/0:0) => Cytidine monophosphate + PE(18:1(11Z)/18:1(11Z)); enzyme: Choline/ethanolaminephosphotransferase 1 (CEPT1)

Linked pathways
Phosphatidylcholine Biosynthesis via PC(18:1(11Z)/18:1(11Z))

Proteins
Phosphatidylserine synthase 1 (PTDSS1, P48651); Phosphatidylserine decarboxylase proenzyme (PISD, Q9UG56); Ethanolamine-phosphate cytidylyltransferase (PCYT2, Q99447); Choline/ethanolaminephosphotransferase 1 (CEPT1, Q9Y6K0); Choline kinase alpha (CHKA, P35790)

Metabolites
Adenosine diphosphate; Adenosine triphosphate; CDP-Ethanolamine; Carbon dioxide; Choline; Cytidine monophosphate; Cytidine triphosphate; DG(18:1(11Z)/18:1(11Z)/0:0); Ethanolamine; Hydrogen Ion; L-Serine; O-Phosphoethanolamine; PC(18:1(11Z)/18:1(11Z)); PE(18:1(11Z)/18:1(11Z)); PS(18:1(11Z)/18:1(11Z)); Pyrophosphate

References
PMID 22791820, PMID 10893425, PMID 19915674, PMID 1618328, PMID 16554811, PMID 15489334, PMID 9083101, PMID 14702039